sulfolactate degradation III in an organism or community that the file does not name
Subsystem of Leptolyngbya_sp.O-77 (paromita98/RECONSTRUCTION-OF-GENOME-SCALE-METABOLIC-MODEL), a genome-scale metabolic model of an organism or community that the file does not name. It holds 7 reactions and 4 genes.

1. L-Aspartate:2-oxoglutarate aminotransferase, EC 2.6.1.1
   2-Oxoglutarate + L-Aspartate <-> L-Glutamate + Oxaloacetate  (cytosol)
   Genes: NZ_AP017367_1_1030362_1029211

2. L-Phenylalanine:2-oxoglutarate aminotransferase, EC 2.6.1.1, 2.6.1.57, 2.6.1.27
   2-Oxoglutarate + L-Phenylalanine <-> L-Glutamate + Phenylpyruvate  (cytosol)
   Genes: NZ_AP017367_1_1030362_1029211 or NZ_AP017367_1_4654066_4652891 or NZ_AP017367_1_504158_505339

3. L-Tyrosine:2-oxoglutarate aminotransferase, EC 2.6.1.1
   2-Oxoglutarate + L-Tyrosine <-> L-Glutamate + p-hydroxyphenylpyruvate  (cytosol)
   Genes: NZ_AP017367_1_1030362_1029211 or NZ_AP017367_1_4654066_4652891 or NZ_AP017367_1_504158_505339

4. L-Cysteine:2-oxoglutarate aminotransferase, EC 2.6.1.1
   2-Oxoglutarate + L-Cysteine <-> L-Glutamate + Mercaptopyruvate  (cytosol)
   Genes: NZ_AP017367_1_1030362_1029211 or NZ_AP017367_1_2435402_2436535

5. L-Cysteate:2-oxoglutarate aminotransferase, EC 2.6.1.1
   2-Oxoglutarate + L-Cysteate <-> L-Glutamate + 3-Sulfopyruvate  (cytosol)
   Genes: NZ_AP017367_1_1030362_1029211

6. 3-Sulfino-L-alanine:2-oxoglutarate aminotransferase, EC 2.6.1.1
   2-Oxoglutarate + 3-Sulfinoalanine <-> L-Glutamate + 3-Sulfinopyruvate  (cytosol)
   Genes: NZ_AP017367_1_1030362_1029211

7. L-erythro-4-Hydroxyglutamate:2-oxoglutarate aminotransferase, EC 2.6.1.1
   2-Oxoglutarate + (2S,4R)-2-amino-4-hydroxypentanedioate <-> L-Glutamate + (2R)-2-hydroxy-4-oxopentanedioate  (cytosol)
   Genes: NZ_AP017367_1_1030362_1029211

Genes: NZ_AP017367_1_1030362_1029211, NZ_AP017367_1_4654066_4652891, NZ_AP017367_1_504158_505339, NZ_AP017367_1_2435402_2436535